EMBL GEMs Staphylococcus sciuri FDAARGOS 285: Glycine and Serine Metabolism
Organism: Staphylococcus sciuri FDAARGOS 285
8 reactions and 9 genes.
The model file names no subsystems; reactions are grouped by the subsystem or pathway that their identifiers have in BiGG, VMH, KEGG or MetaCyc, so a group may be only a fragment of its pathway.

- Nicotinamide adenine dinucleotide phosphate + D-Serine ⇌ 2-Aminomalonate semialdehyde + H+ + Nicotinamide adenine dinucleotide phosphate - reduced in the cytosol. D-serine dehydrogenase, encoded by WP_088592639.1.
- Nicotinamide adenine dinucleotide phosphate + L-Serine ⇌ 2-Aminomalonate semialdehyde + H+ + Nicotinamide adenine dinucleotide phosphate - reduced in the cytosol. L-serine dehydrogenase (EC 1.1.1.276), encoded by WP_058592329.1 or WP_088592639.1.
- L-Serine + 5,6,7,8-Tetrahydrofolate ⇌ Glycine + H2O + 5,10-Methylenetetrahydrofolate in the cytosol. Glycine hydroxymethyltransferase, reversible (EC 2.1.2.1), encoded by WP_025904475.1.
- Acetyl-CoA + Glycine ⇌ L-2-Amino-3-oxobutanoate + Coenzyme A in the cytosol. Glycine C-acetyltransferase (EC 2.3.1.37), encoded by WP_078355013.1.
- 3-Phospho-D-glycerate + Nicotinamide adenine dinucleotide → 3-Phosphohydroxypyruvate + H+ + Nicotinamide adenine dinucleotide - reduced in the cytosol. Phosphoglycerate dehydrogenase (EC 1.1.1.95), encoded by WP_048539579.1 or WP_048540696.1.
- 3-Phosphohydroxypyruvate + L-Glutamate → 2-Oxoglutarate + O-Phospho-L-serine in the cytosol. Phosphoserine transaminase (EC 2.6.1.52), no gene assigned.
- D-Serine → Ammonium + Pyruvate in the cytosol. D-serine deaminase (EC 4.3.1.18), encoded by WP_088592194.1.
- L-Serine → Ammonium + Pyruvate in the cytosol. L-serine deaminase (EC 4.3.1.19), encoded by WP_025904553.1 and WP_058591368.1.